Reactions with no subsystem in Salmonella typhimurium (strain 4/74) (part 4 of 6)
Subsystem of Path2Models BMID000000141954, a genome-scale metabolic model of Salmonella typhimurium (strain 4/74). It holds 889 reactions and 584 genes.

reaction | equation | compartment | EC | gene rule | PMID
MNXR23932_i | H(+) + a 3-oxo-stearoyl-[acp] + NADPH <=> a (R)-3-hydroxystearoyl-[acp] + NADP(+) | intracellular | 1.1.1.100 | MetaCyc_GH9O_2325_MONOMER | -
MNXR64080_i | H(+) + a cis-delta5-3-oxo-C24:1-[acp] + NADPH <=> a cis-delta5-3-hydroxyC24:1-[acp] + NADP(+) | intracellular | 1.1.1.100 | MetaCyc_GH9O_2325_MONOMER | -
MNXR64056_i | H(+) + a cis,cis-delta7,25-3-oxo-C44:2-[acp] + NADPH <=> a cis,cis-delta7,25-3-hydroxyC44:2-[acp] + NADP(+) | intracellular | 1.1.1.100 | MetaCyc_GH9O_2325_MONOMER | -
MNXR62742_i | H(+) + NADPH + a 3-oxo-docosapentaenoyl [acp] <=> NADP(+) + 3R-hydroxy-docosapentaenoyl [acp] | intracellular | 1.1.1.100 | MetaCyc_GH9O_2325_MONOMER | -
MNXR20969_i | H(+) + a 3-oxo-cis-Δ9-hexadecenoyl-[acp] + NADPH <=> a 3R-hydroxy cis Δ9-hexadecenoyl-[acp] + NADP(+) | intracellular | 1.1.1.100 | MetaCyc_GH9O_2325_MONOMER | -
MNXR20970_i | a 3R-hydroxy cis Δ9-hexadecenoyl-[acp] <=> a trans-Δ3-cis-Δ9-hexadecenoyl-[acp] + H2O | intracellular | 4.2.1.59 | - | -
MNXR20971_i | H(+) + a trans-Δ3-cis-Δ9-hexadecenoyl-[acp] + NADPH <=> NADP(+) + a palmitoleoyl-[acp] | intracellular | 1.3.1.10 | - | -
MNXR36778_i | a 3-oxo-cis-vaccenoyl-[acp] + CO(2) + holo-[acyl-carrier protein] <=> a palmitoleoyl-[acp] + a malonyl-[acp] | intracellular | 2.3.1.179 | MetaCyc_GH9O_590_MONOMER | -
MNXR37224_i | (KDO)2-(palmitoleoyl)-lipid IVA + holo-[acyl-carrier protein] <=> a palmitoleoyl-[acp] + (KDO)2-lipid IVA | intracellular | 2.3.1.- | - | -
MNXR37888_i | H2O + a palmitoleoyl-[acp] <=> H(+) + holo-[acyl-carrier protein] + palmitoleate | intracellular | 3.1.2.14 | - | -
MNXR64069_i | a cis,cis-delta7,25-C44:2-[acp] + a malonyl-[acp] <=> a cis,cis-delta9,27-3-oxo-C46:2-[acp] + CO(2) + holo-[acyl-carrier protein] | intracellular | 2.3.1.179 | MetaCyc_GH9O_590_MONOMER | -
MNXR64073_i | H(+) + a cis,cis-delta9,27-3-oxo-C46:2-[acp] + NADPH <=> a cis,cis-delta9,27-3-hydroxyC46:2-[acp] + NADP(+) | intracellular | 1.1.1.100 | MetaCyc_GH9O_2325_MONOMER | -
MNXR23864_i | H(+) + NADPH + a 3-oxo-hexanoyl-[acp] <=> an (R)-3-hydroxyhexanoyl-[acp] + NADP(+) | intracellular | 1.1.1.100 | MetaCyc_GH9O_2325_MONOMER | -
MNXR64086_i | H(+) + a cis-delta17-3-oxo-C36:1-[acp] + NADPH <=> a cis-delta17-3-hydroxyC36:1-[acp] + NADP(+) | intracellular | 1.1.1.100 | MetaCyc_GH9O_2325_MONOMER | -
MNXR62733_i | H(+) + NADPH + 3-oxo-eicosatrienoyl-CoA <=> NADP(+) + 3-hydroxy-eicosatrienoyl-CoA | intracellular | 1.1.1.100 | MetaCyc_GH9O_2325_MONOMER | -
MNXR23861_i | H(+) + NADPH + an acetoacetyl-[acp] <=> NADP(+) + a (R)-3-hydroxybutanoyl-[acp] | intracellular | 1.1.1.100 | MetaCyc_GH9O_2325_MONOMER | -
RXN0-7020 | 2,5-didehydro-D-gluconate + NADPH + H(+) <=> 2-dehydro-L-idonate + NADP(+) | intracellular | - | MetaCyc_GH9O_3352_MONOMER or MetaCyc_GH9O_3940_MONOMER | -
MNXR64075_i | H(+) + a cis,cis-delta11,23-3-oxo-C42:2-[acp] + NADPH <=> a cis,cis-delta11,23-3-hydroxyC42:2-[acp] + NADP(+) | intracellular | 1.1.1.100 | MetaCyc_GH9O_2325_MONOMER | -
MNXR23874_i | H(+) + NADPH + a 3-oxo-dodecanoyl-[acp] <=> a (R)-3-hydroxydodecanoyl-[acp] + NADP(+) | intracellular | 1.1.1.100 | MetaCyc_GH9O_2325_MONOMER | -
MNXR64058_i | H(+) + a cis,cis-delta5,17-3-oxo-C36:2-[acp] + NADPH <=> a cis,cis-delta5,17-3-hydroxyC36:2[acp] + NADP(+) | intracellular | 1.1.1.100 | MetaCyc_GH9O_2325_MONOMER | -
MNXR64025_i | H(+) + a cis,cis-delta17,35-3-oxo-C54:2-[acp] + NADPH <=> a cis,cis-delta17,35-3-hydroxyC54:2-[acp] + NADP(+) | intracellular | 1.1.1.100 | MetaCyc_GH9O_2325_MONOMER | -
MNXR23871_i | H(+) + NADPH + a 3-oxo-decanoyl-[acp] <=> NADP(+) + an (R)-3-hydroxydecanoyl-[acp] | intracellular | 1.1.1.100 | MetaCyc_GH9O_2325_MONOMER | -
MNXR20342_i | H2O + a trans-Δ2-decenoyl-[acp] <=> an (R)-3-hydroxydecanoyl-[acp] | intracellular | 4.2.1.59 | MetaCyc_GH9O_2488_MONOMER | -
MNXR63284_i | H(+) + NADPH + acetoacetyl-CoA <=> (R)-3-hydroxybutanoyl-CoA(4-) + NADP(+) | intracellular | 1.1.1.36 | MetaCyc_GH9O_2325_MONOMER | -
MNXR64037_i | H(+) + a cis,cis-delta9,21-3-oxo-C40:2-[acp] + NADPH <=> a cis,cis-delta9,21-3-hydroxyC40:2-[acp] + NADP(+) | intracellular | 1.1.1.100 | MetaCyc_GH9O_2325_MONOMER | -
MNXR23868_i | H(+) + NADPH + a 3-oxo-octanoyl-[acp] <=> a (R)-3-hydroxyoctanoyl-[acp] + NADP(+) | intracellular | 1.1.1.100 | MetaCyc_GH9O_2325_MONOMER | -
hydrogen:NADP+ oxidoreductase | H(+) + NADPH <=> NADP(+) + H2 | intracellular | 1.12.1.2, 1.12.1.3 | MetaCyc_GH9O_1430_MONOMER or MetaCyc_GH9O_1431_MONOMER or MetaCyc_GH9O_3919_MONOMER or MetaCyc_GH9O_3920_MONOMER or MetaCyc_GH9O_3921_MONOMER or MetaCyc_GH9O_3922_MONOMER | -
MNXR62576_i | 2 H(+) + a reduced hydrogenase 3 <=> an oxidized hydrogenase 3 + H2 | intracellular | - | MetaCyc_GH9O_1430_MONOMER or MetaCyc_GH9O_1431_MONOMER or MetaCyc_GH9O_3919_MONOMER or MetaCyc_GH9O_3920_MONOMER or MetaCyc_GH9O_3921_MONOMER or MetaCyc_GH9O_3922_MONOMER | -
MNXR22038_i | H(+) + a reduced hydrogenase 3 + CO(2) <=> an oxidized hydrogenase 3 + formate | intracellular | - | - | -
GTP 7,8-8,9-dihydrolase | H2O + GTP <=> H(+) + formate + 7,8-dihydroneopterin 3'-triphosphate(4-) | intracellular | 3.5.4.16 | MetaCyc_GH9O_818_MONOMER | -
MNXR20438_i | 7,8-dihydroneopterin 3'-triphosphate(4-) <=> 7,8-dihydromonapterin triphosphate | intracellular | 5.-.-.- | MetaCyc_GH9O_3991_MONOMER | -
MNXR63939_i | 3 H2O + 7,8-dihydromonapterin triphosphate <=> 2 H(+) + 7,8-dihydromonapterin + 3 phosphate | intracellular | - | - | -
MNXR62226_i | glycolaldehyde + 2-amino-6-(hydroxymethyl)-7,8-dihydropteridin-4-ol <=> 7,8-dihydromonapterin | intracellular | 4.1.2.25 | MetaCyc_GH9O_3991_MONOMER | -
MNXR63938_i | H(+) + NADPH + 7,8-dihydromonapterin <=> tetrahydromonapterin + NADP(+) | intracellular | 1.5.1.- | - | -
MNXR64011_i | H(+) + a cis,cis-delta13,31-3-oxo-C50:2-[acp] + NADPH <=> a cis,cis-delta13,31-3-hydroxy C50:2-[acp] + NADP(+) | intracellular | 1.1.1.100 | MetaCyc_GH9O_2325_MONOMER | -
MNXR23878_i | H(+) + NADPH + a 3-oxo-myristoyl-[acp] <=> NADP(+) + an (3R)-3-hydroxymyristoyl-[acp] | intracellular | 1.1.1.100 | MetaCyc_GH9O_2325_MONOMER | -
MNXR23879_i | H2O + a trans tetradec-2-enoyl-[acp] <=> an (3R)-3-hydroxymyristoyl-[acp] | intracellular | 4.2.1.59 | MetaCyc_GH9O_290_MONOMER | -
MNXR38093_i | H(+) + UDP-2,3-bis(3-hydroxytetradecanoyl)-D-glucosamine(2-) + holo-[acyl-carrier protein] <=> UDP-3-O-[(3R)-3-hydroxytetradecanoyl]-D-glucosamine(1-) + an (3R)-3-hydroxymyristoyl-[acp] | intracellular | 2.3.1.191 | MetaCyc_GH9O_288_MONOMER | -
MNXR64052_i | H(+) + a cis-delta7-3-oxo-C26:1-[acp] + NADPH <=> a cis-delta7-3-hydroxyC26:1-[acp] + NADP(+) | intracellular | 1.1.1.100 | MetaCyc_GH9O_2325_MONOMER | -
MNXR64065_i | H(+) + a cis,cis-delta15,27-3-oxo-C46:2-[acp] + NADPH <=> a cis,cis-delta15,27-3-hydroxyC46:2-[acp] + NADP(+) | intracellular | 1.1.1.100 | MetaCyc_GH9O_2325_MONOMER | -
MNXR64059_i | H(+) + a cis,cis-delta19,37-3-oxo-C56:2-[acp] + NADPH <=> a cis,cis-delta19,37-3-hydroxy-C56:2-[acp] + NADP(+) | intracellular | 1.1.1.100 | MetaCyc_GH9O_2325_MONOMER | -
MNXR64051_i | H(+) + a cis-delta15-3-oxo-C34:1-[acp] + NADPH <=> a cis-delta15-3-hydroxyC34:1-[acp] + NADP(+) | intracellular | 1.1.1.100 | MetaCyc_GH9O_2325_MONOMER | -
MNXR64039_i | H(+) + a cis-delta13-3-oxo-C32:1-[acp] + NADPH <=> a cis-delta13-3-hydroxyC32:1-[acp] + NADP(+) | intracellular | 1.1.1.100 | MetaCyc_GH9O_2325_MONOMER | -
MNXR23888_i | H(+) + a 3-oxo-petroslinoyl-[acp] + NADPH <=> a (R)-3-hydroxypetroselinoyl-[acp] + NADP(+) | intracellular | 1.1.1.100 | MetaCyc_GH9O_2325_MONOMER | -
MNXR21506_i | H(+) + a 3-oxo-glutaryl-[acp] methyl ester + NADPH <=> a 3R-hydroxyglutaryl-[acp] methyl ester + NADP(+) | intracellular | 1.1.1.100 | MetaCyc_GH9O_2325_MONOMER | -
MNXR21507_i | a 3R-hydroxyglutaryl-[acp] methyl ester <=> an enoylglutaryl-[acp] methyl ester + H2O | intracellular | 4.2.1.59 | - | -
MNXR62989_i | H(+) + NADPH + 3-oxo-docosapentaenoyl-CoA <=> NADP(+) + 3-hydroxy-docosapentaenoyl-CoA | intracellular | 1.1.1.100 | MetaCyc_GH9O_2325_MONOMER | -
MNXR19616_i | H(+) + NADPH + a 3-oxoacyl-[acp] <=> NADP(+) + a (3R)-3-hydroxyacyl-[acyl-carrier protein] | intracellular | 1.1.1.100 | MetaCyc_GH9O_2325_MONOMER | -
MNXR19611_i | H2O + a trans-2-enoyl-[acyl-carrier protein] <=> a (3R)-3-hydroxyacyl-[acyl-carrier protein] | intracellular | 4.2.1.59 | - | -
MNXR5632_i | H(+) + oxalatosuccinate(3-) + NADPH <=> D-threo-isocitrate(3-) + NADP(+) | intracellular | 1.1.1.-, 1.1.1.42 | MetaCyc_GH9O_2273_MONOMER | -
MNXR444_i | H2O + cis-aconitate(3-) <=> D-threo-isocitrate(3-) | intracellular | 4.2.1.3 | MetaCyc_GH9O_1536_MONOMER | -
RXN-14047 | citrate <=> D-threo-isocitrate(3-) | intracellular | - | MetaCyc_GH9O_196_MONOMER or MetaCyc_GH9O_1536_MONOMER | -
MNXR3069_i | D-threo-isocitrate(3-) + NADP(+) <=> CO(2) + 2-oxoglutarate + NADPH | intracellular | 1.1.1.42 | MetaCyc_GH9O_2273_MONOMER | -
MNXR3068_i | D-threo-isocitrate(3-) + NAD(+) <=> NADH(2-) + CO(2) + 2-oxoglutarate | intracellular | 1.1.1.286, 1.1.1.41 | MetaCyc_GH9O_2273_MONOMER | -
MNXR22886_i | H(+) + 3-methyl-2-oxobutanoate <=> CO(2) + isobutyraldehyde | intracellular | 4.1.1.72 | MetaCyc_GH9O_553_MONOMER | -
MNXR64082_i | a cis,cis-delta11,29-3-oxo-C48:2-[acp] + CO(2) + holo-[acyl-carrier protein] <=> a cis,cis-delta9,27-C46:2-[acp] + a malonyl-[acp] | intracellular | 2.3.1.179 | MetaCyc_GH9O_590_MONOMER | -
MNXR64071_i | a malonyl-[acp] + a cis,cis-delta19-37-C56:2-[acp] <=> a cis,cis-delta21,39-3-oxo-C58:2-[acp] + CO(2) + holo-[acyl-carrier protein] | intracellular | 2.3.1.179 | MetaCyc_GH9O_590_MONOMER | -
MNXR64088_i | a cis,cis-delta5,17-C36:2-[acp] + a malonyl-[acp] <=> a cis,cis-delta7,19-3-oxo-C38:2-[acp] + CO(2) + holo-[acyl-carrier protein] | intracellular | 2.3.1.179 | MetaCyc_GH9O_590_MONOMER | -
MNXR64048_i | a cis,cis-delta5,23-C42:2-[acp] + a malonyl-[acp] <=> a cis,cis-delta7,25-3-oxo-C44:2-[acp] + CO(2) + holo-[acyl-carrier protein] | intracellular | 2.3.1.179 | MetaCyc_GH9O_590_MONOMER | -
MNXR64076_i | a cis,cis-delta15,27-C46:2-[acp] + a malonyl-[acp] <=> a cis,cis-delta17,29-3-oxo-C48:2-[acp] + CO(2) + holo-[acyl-carrier protein] | intracellular | 2.3.1.179 | MetaCyc_GH9O_590_MONOMER | -
MNXR64010_i | a cis,cis-delta11,29-C48:2-[acp] + a malonyl-[acp] <=> a cis,cis-delta13,31-3-oxo-C50:2-[acp] + CO(2) + holo-[acyl-carrier protein] | intracellular | 2.3.1.179 | MetaCyc_GH9O_590_MONOMER | -
MNXR64023_i | a cis,cis-delta7,19-C38:2-[acp] + a malonyl-[acp] <=> a cis,cis-delta9,21-3-oxo-C40:2-[acp] + CO(2) + holo-[acyl-carrier protein] | intracellular | 2.3.1.179 | MetaCyc_GH9O_590_MONOMER | -
MNXR64055_i | a cis,cis-delta17,35-C54:2-[acp] + a malonyl-[acp] <=> a cis,cis-delta19,37-3-oxo-C56:2-[acp] + CO(2) + holo-[acyl-carrier protein] | intracellular | 2.3.1.179 | MetaCyc_GH9O_590_MONOMER | -
MNXR64087_i | a cis,cis-delta17,29-C48:2-[acp] + a malonyl-[acp] <=> a cis,cis-delta19,31-3-oxo-C50:2-[acp] + CO(2) + holo-[acyl-carrier protein] | intracellular | 2.3.1.179 | MetaCyc_GH9O_590_MONOMER | -
MNXR64060_i | a cis,cis-delta13,25-C44:2-[acp] + a malonyl-[acp] <=> a cis,cis-delta15,27-3-oxo-C46:2-[acp] + CO(2) + holo-[acyl-carrier protein] | intracellular | 2.3.1.179 | MetaCyc_GH9O_590_MONOMER | -
MNXR64046_i | a cis,cis-delta11,23-C42:2-[acp] + a malonyl-[acp] <=> a cis,cis-delta13,25-3-oxo-C44:2-[acp] + CO(2) + holo-[acyl-carrier protein] | intracellular | 2.3.1.179 | MetaCyc_GH9O_590_MONOMER | -
MNXR64030_i | a cis,cis-delta3,15-C34:2-[acp] + a malonyl-[acp] <=> a cis,cis-delta5,17-3-oxo-C36:2-[acp] + CO(2) + holo-[acyl-carrier protein] | intracellular | 2.3.1.179 | MetaCyc_GH9O_590_MONOMER | -
MNXR64090_i | a cis,cis-delta15,33-C52:2-[acp] + a malonyl-[acp] <=> a cis,cis-delta17,35-3-oxo-C54:2-[acp] + CO(2) + holo-[acyl-carrier protein] | intracellular | 2.3.1.179 | MetaCyc_GH9O_590_MONOMER | -
MNXR64081_i | a cis,cis-delta3,21-C40:2-[acp] + a malonyl-[acp] <=> a cis,cis-delta5,23-3-oxo-C42:2-[acp] + CO(2) + holo-[acyl-carrier protein] | intracellular | 2.3.1.179 | MetaCyc_GH9O_590_MONOMER | -
MNXR64070_i | a cis,cis-delta11,23-3-oxo-C42:2-[acp] + CO(2) + holo-[acyl-carrier protein] <=> a cis,cis-delta9,21-C40:2-[acp] + a malonyl-[acp] | intracellular | 2.3.1.179 | MetaCyc_GH9O_590_MONOMER | -
MNXR64016_i | a cis,cis-delta13,31-C50:2-[acp] + a malonyl-[acp] <=> a cis,cis-delta15,33-3-oxo-C52:2-[acp] + CO(2) + holo-[acyl-carrier protein] | intracellular | 2.3.1.179 | MetaCyc_GH9O_590_MONOMER | -
MNXR37885_i | CO(2) + a 3-oxo-palmitoyl-[acp] + holo-[acyl-carrier protein] <=> a myristoyl-[acp] + a malonyl-[acp] | intracellular | 2.3.1.41 | - | -
MNXR37201_i | holo-[acyl-carrier protein] + Kdo2-lipid A(6-) <=> (KDO)2-(lauroyl)-lipid IVA + a myristoyl-[acp] | intracellular | 2.3.1.- | MetaCyc_GH9O_1275_MONOMER | -
MNXR37202_i | (KDO)2-(palmitoleoyl-myristoyl)-lipid A + holo-[acyl-carrier protein] <=> a myristoyl-[acp] + (KDO)2-(palmitoleoyl)-lipid IVA | intracellular | 2.3.1.- | MetaCyc_GH9O_1275_MONOMER | -
MNXR62884_i | ATP + myristate + holo-[acyl-carrier protein] <=> diphosphate(3-) + AMP + a myristoyl-[acp] | intracellular | 6.2.1.20 | - | -
MNXR55353_i | diphosphate(3-) + (Z)-15-tetracosenoyl-CoA + AMP <=> CoA + ATP + nervonate | intracellular | 6.2.1.3 | MetaCyc_GH9O_1395_MONOMER | -
MNXR64141_i | diphosphate(3-) + AMP + a 3-methyl-branched 2,3,4-saturated fatty acyl-CoA <=> CoA + ATP + a 3-methyl-branched 2,3,4-saturated fatty acid | intracellular | 6.2.1.- | MetaCyc_GH9O_1395_MONOMER | -
MNXR2015_i | diphosphate(3-) + AMP + linoleoyl-CoA(4-) <=> CoA + linoleate + ATP | intracellular | 6.2.1.3 | MetaCyc_GH9O_1395_MONOMER | -
RXN66-483 | a 2-methyl branched 2,3,4-saturated fatty acid: + CoA + ATP <=> a 2-methyl branched 2,3,4-saturated fatty acyl-CoA: + diphosphate(3-) + AMP | intracellular | - | MetaCyc_GH9O_1395_MONOMER | -
MNXR62726_i | diphosphate(3-) + AMP + eicosapentaenoyl-CoA <=> CoA + all-cis-5,8,11,14,17-icosapentaenoate + ATP | intracellular | 6.2.1.3 | MetaCyc_GH9O_1395_MONOMER | -
MNXR55347_i | diphosphate(3-) + AMP + α-linolenoyl-CoA <=> CoA + ATP + alpha-linolenate | intracellular | 6.2.1.3 | MetaCyc_GH9O_1395_MONOMER | -
MNXR1994_i | caprate + CoA + ATP <=> diphosphate(3-) + AMP + decanoyl-CoA | intracellular | 6.2.1.3 | MetaCyc_GH9O_1395_MONOMER | -
MNXR63112_i | an oxidized electron-transfer flavoprotein + decanoyl-CoA <=> a reduced electron-transfer flavoprotein + trans-dec-2-enoyl-CoA | intracellular | 1.3.8.7 | MetaCyc_GH9O_1974_MONOMER or MetaCyc_GH9O_3286_MONOMER | -
MNXR62459_i | an oxidized electron-transfer flavoprotein + a medium-chain 2,3,4-saturated fatty acyl CoA <=> a reduced electron-transfer flavoprotein + a medium-chain trans-2,3-dehydroacyl-CoA | intracellular | 1.3.8.7 | MetaCyc_GH9O_1974_MONOMER or MetaCyc_GH9O_3286_MONOMER | -
MNXR61857_i | an oxidized electron-transfer flavoprotein + a 2,3,4-saturated fatty acyl CoA <=> a reduced electron-transfer flavoprotein + a trans-2-enoyl-CoA | intracellular | 1.3.8.- | MetaCyc_GH9O_1974_MONOMER or MetaCyc_GH9O_3286_MONOMER | -
MNXR20180_i | crotonoyl-CoA(4-) + a reduced electron-transfer flavoprotein <=> an oxidized electron-transfer flavoprotein + butanoyl-CoA | intracellular | 1.3.8.1 | - | -
MNXR63858_i | an oxidized electron-transfer flavoprotein + isovaleryl-CoA <=> a reduced electron-transfer flavoprotein + 3-methylcrotonyl-CoA | intracellular | 1.3.8.4 | MetaCyc_GH9O_5500_MONOMER | -
MNXR36760_i | an oxidized electron-transfer flavoprotein + 2-methylbutanoyl-CoA <=> a reduced electron-transfer flavoprotein + 2-methylbut-2-enoyl-CoA | intracellular | 1.3.8.5 | - | -
MNXR61623_i | acetoacetate + butanoyl-CoA <=> butyrate + acetoacetyl-CoA | intracellular | 2.8.3.9 | - | -
MNXR61851_i | CoA + acetoacetyl-CoA <=> 2 acetyl-CoA(4-) | intracellular | 2.3.1.9 | MetaCyc_GH9O_3749_MONOMER | -
MNXR63113_i | CoA + 3-oxodecanoyl-CoA <=> acetyl-CoA(4-) + octanoyl-CoA(4-) | intracellular | 2.3.1.16 | MetaCyc_GH9O_576_MONOMER or MetaCyc_GH9O_4928_MONOMER | -
MNXR61995_i | CoA + 3-oxo-fatty acyl-CoA(4-) <=> acetyl-CoA(4-) + a 2,3,4-saturated fatty acyl CoA | intracellular | 2.3.1.16 | MetaCyc_GH9O_576_MONOMER or MetaCyc_GH9O_4928_MONOMER | -
MNXR64197_i | H2O + a 2,3,4-saturated fatty acyl CoA <=> H(+) + CoA + a 2,3,4-saturated fatty acid | intracellular | 3.1.2.2 | - | -
MNXR61858_i | diphosphate(3-) + AMP + a 2,3,4-saturated fatty acyl CoA <=> CoA + ATP + a 2,3,4-saturated fatty acid | intracellular | 6.2.1.3 | MetaCyc_GH9O_1395_MONOMER | -
MNXR61853_i | CoA + a [methyl-Co(III) corrinoid Fe-S protein] + carbon monoxide <=> acetyl-CoA(4-) + a [Co(I) corrinoid Fe-S protein] | intracellular | 2.3.1.169 | MetaCyc_GH9O_5259_MONOMER | -
MNXR37180_i | CoA + 1-O-acetylmaltose <=> acetyl-CoA(4-) + beta-maltose | intracellular | 2.3.1.79 | MetaCyc_GH9O_3095_MONOMER | -
MNXR39720_i | H2O + alpha-maltotriose <=> beta-maltose + alpha-D-glucose | intracellular | 3.2.1.20 | MetaCyc_GH9O_3179_MONOMER or MetaCyc_GH9O_4967_MONOMER | -
MNXR61672_i | starch + H2O <=> glucose + beta-maltose | intracellular | 3.2.1.1 | MetaCyc_GH9O_4542_MONOMER | -
MNXR62565_i | starch + H2O <=> D-glucopyranose + linear maltodextrin + beta-maltose | intracellular | 3.2.1.- | MetaCyc_GH9O_4542_MONOMER | -
MNXR61690_i | alpha,alpha-trehalose + linear maltodextrin <=> a maltooligosyl-trehalose | intracellular | 3.2.1.141 | MetaCyc_GH9O_4542_MONOMER | -
MNXR61837_i | linear maltodextrin <=> a maltooligosyl-trehalose | intracellular | 5.4.99.15 | MetaCyc_GH9O_1737_MONOMER | -
MNXR62566_i | linear maltodextrin + alpha-D-glucose <=> linear maltodextrin + beta-maltose | intracellular | 2.4.1.25 | MetaCyc_GH9O_4362_MONOMER | -
MNXR63227_i | H2O + glycogen <=> linear maltodextrin | intracellular | 3.2.1.68 | MetaCyc_GH9O_1738_MONOMER | -
MNXR39733_i | beta-D-glucose + alpha-maltoheptaose <=> alpha-maltohexaose + beta-maltose | intracellular | - | MetaCyc_GH9O_4362_MONOMER | -
MNXR39730_i | beta-D-glucose + alpha-maltotetraose <=> alpha-maltotriose + beta-maltose | intracellular | 2.4.1.25 | MetaCyc_GH9O_4362_MONOMER | -
MNXR39737_i | alpha-maltotriose + alpha-D-glucose 1-phosphate(2-) <=> alpha-maltotetraose + phosphate | intracellular | 2.4.1.1 | MetaCyc_GH9O_4363_MONOMER | -
MNXR63884_i | H2O + limit dextrin <=> alpha-maltotetraose + a debranched limit dextrin | intracellular | 3.2.1.33 | MetaCyc_GH9O_4381_MONOMER | -
MNXR37839_i | alpha-D-glucose 1-phosphate(2-) <=> a debranched limit dextrin + phosphate | intracellular | 2.4.1.1 | MetaCyc_GH9O_4363_MONOMER | -
MNXR19762_i | beta-D-glucose + a debranched limit dextrin <=> a limit dextrin with short branches + H2O | intracellular | 3.2.1.33 | - | -
MNXR63669_i | limit dextrin <=> a limit dextrin with short branches | intracellular | 2.4.1.25 | MetaCyc_GH9O_4362_MONOMER | -
MNXR62592_i | alpha-maltotriose + glucan <=> D-glucopyranose + glucan | intracellular | 2.4.1.25 | MetaCyc_GH9O_4362_MONOMER | -
D-Glucose-1-phosphate phosphohydrolase | H2O + alpha-D-glucose 1-phosphate(2-) <=> D-glucopyranose + phosphate | intracellular | 3.1.3.10 | MetaCyc_GH9O_2429_MONOMER | -
MNXR61962_i | D-glucopyranose <=> keto-D-fructose | intracellular | 5.3.1.5 | MetaCyc_GH9O_4536_MONOMER | -
MNXR24215_i | H2O + D-fructofuranose 1-phosphate(2-) <=> keto-D-fructose + phosphate | intracellular | 3.1.3.- | MetaCyc_GH9O_3497_MONOMER | -
MNXR37417_i | H(+) + ADP + beta-D-fructofuranose 6-phosphate(2-) <=> keto-D-fructose + ATP | intracellular | 2.7.1.4 | MetaCyc_GH9O_3190_MONOMER | -
MNXR61734_i | H2O + alpha-D-glucose <=> alpha-maltohexaose + alpha-D-glucose | intracellular | 3.2.1.1, 3.2.1.98 | MetaCyc_GH9O_4542_MONOMER | -
MNXR14493_i | H2O + alpha-maltose <=> 2 alpha-D-glucose | intracellular | 3.2.1.107, 3.2.1.20, 3.2.1.22, 3.2.1.48, 3.2.1.84 | MetaCyc_GH9O_4967_MONOMER | -
MNXR62020_i | H2O + alpha-D-glucose <=> alpha-D-glucose + alpha-D-glucose | intracellular | 3.2.1.20 | MetaCyc_GH9O_3179_MONOMER or MetaCyc_GH9O_4967_MONOMER | -
MNXR61869_i | H2O + alpha-D-glucose <=> alpha-maltopentaose + alpha-D-glucose | intracellular | 3.2.1.1 | MetaCyc_GH9O_1185_MONOMER or MetaCyc_GH9O_4542_MONOMER | -
MNXR13851_i | beta-D-glucose + alpha-D-glucose <=> alpha,alpha-trehalose + H2O | intracellular | 3.2.1.28 | MetaCyc_GH9O_1421_MONOMER or MetaCyc_GH9O_4461_MONOMER | -
MNXR63373_i | alpha-D-glucose <=> starch | intracellular | 2.4.1.18 | MetaCyc_GH9O_4382_MONOMER | -
MNXR22478_i | starch + H2O <=> a large-branched glucan | intracellular | 3.2.1.1 | MetaCyc_GH9O_4542_MONOMER | -
MNXR61970_i | alpha-D-glucose <=> glycogen | intracellular | 2.4.1.18 | MetaCyc_GH9O_4382_MONOMER | -
MNXR61973_i | limit dextrin + alpha-D-glucose 1-phosphate(2-) <=> glycogen + phosphate | intracellular | 2.4.1.1 | MetaCyc_GH9O_4378_MONOMER or MetaCyc_GH9O_4363_MONOMER | -
MNXR22897_i | glycogen <=> a glucosylated glycogenin | intracellular | 2.4.1.18 | MetaCyc_GH9O_4382_MONOMER | -
MNXR63367_i | a glucosylated glycogenin + UDP <=> a glucosylated glycogenin + UDP-D-glucose(2-) | intracellular | 2.4.1.11 | MetaCyc_GH9O_4379_MONOMER | -
MNXR61899_i | cellulose + UDP <=> cellulose + UDP-D-glucose(2-) | intracellular | 2.4.1.12 | MetaCyc_GH9O_4482_MONOMER or MetaCyc_GH9O_4484_MONOMER or MetaCyc_GH9O_4485_MONOMER | -
MNXR61898_i | GDP(2-) + a 1,4-β-D-glucan <=> cellulose + GDP-D-glucose | intracellular | 2.4.1.29 | MetaCyc_GH9O_4482_MONOMER or MetaCyc_GH9O_4485_MONOMER | -
MNXR49662_i | cellodextrin <=> cellulose + H2O | intracellular | 3.2.1.4 | MetaCyc_GH9O_4483_MONOMER | -
MNXR63881_i | H(+) + UDP + galactosyl-(glucosyl)3-(heptosyl)3-Kdo2-lipid A-bisphosphate <=> UDP-D-glucose(2-) + galactosyl-(glucosyl)2-(heptosyl)3-Kdo2-lipid A-bisphosphate | intracellular | 2.4.1.58 | MetaCyc_GH9O_4603_MONOMER | -
MNXR63880_i | H(+) + UDP + galactosyl-(glucosyl)2-(heptosyl)3-Kdo2-lipid A-bisphosphate <=> UDP-D-glucose(2-) + galactosyl-glucosyl-(heptosyl)3-Kdo2-lipid A-bisphosphate | intracellular | 2.4.1.73 | MetaCyc_GH9O_4604_MONOMER | -
MNXR63879_i | H(+) + UDP + galactosyl-glucosyl-(heptosyl)3-Kdo2-lipid A-bisphosphate <=> UDP-alpha-D-galactose + glucosyl-(heptosyl)3-Kdo2-lipid A-bisphosphate | intracellular | 2.4.1.44 | MetaCyc_GH9O_4605_MONOMER | -
MNXR37957_i | H(+) + ADP + glucosyl-(heptosyl)3-Kdo2-lipid A-bisphosphate <=> ATP + glucosyl-(heptosyl)3-Kdo2-lipid A-phosphate | intracellular | 2.7.1.- | MetaCyc_GH9O_4602_MONOMER | -
MNXR37956_i | H(+) + ADP + glucosyl-(heptosyl)3-Kdo2-lipid A-phosphate <=> ADP-L-glycero-beta-D-manno-heptose + glucosyl-(heptosyl)2-Kdo2-lipid A-phosphate | intracellular | 2.4.-.- | MetaCyc_GH9O_4609_MONOMER | -
MNXR37955_i | H(+) + ADP + glucosyl-(heptosyl)2-Kdo2-lipid A-phosphate <=> ATP + glucosyl-(heptosyl)2-Kdo2-lipid A | intracellular | 2.7.1.- | MetaCyc_GH9O_4607_MONOMER | -
MNXR63878_i | H(+) + UDP + glucosyl-(heptosyl)2-Kdo2-lipid A <=> UDP-D-glucose(2-) + (heptosyl)2-Kdo2-lipid A | intracellular | 2.4.1.- | MetaCyc_GH9O_4608_MONOMER | -
MNXR37951_i | H(+) + ADP + (heptosyl)2-Kdo2-lipid A <=> ADP-L-glycero-beta-D-manno-heptose + heptosyl-Kdo2-lipid A | intracellular | 2.-.-.- | MetaCyc_GH9O_4597_MONOMER or MetaCyc_GH9O_4598_MONOMER | -
MNXR37961_i | H(+) + ADP + lipid A-core <=> ADP-L-glycero-beta-D-manno-heptose + galactosyl-(glucosyl)3-(heptosyl)3-Kdo2-lipid A-bisphosphate | intracellular | 2.4.-.- | - | -
MNXR37953_i | 2 H(+) + ADP-L-glycero-beta-D-manno-heptose + Kdo2-lipid A(6-) <=> ADP + heptosyl-Kdo2-lipid A | intracellular | 2.4.-.- | MetaCyc_GH9O_4598_MONOMER | -
MNXR61972_i | ADP + alpha-D-glucose <=> ADP-D-glucose + alpha-D-glucose | intracellular | 2.4.1.21 | MetaCyc_GH9O_4379_MONOMER | -
MNXR22483_i | a long-linear glucan + alpha-D-glucose <=> a short glucan | intracellular | 2.4.1.25 | MetaCyc_GH9O_4362_MONOMER | -
MNXR22480_i | H2O + a long-linear glucan <=> a short glucan | intracellular | 3.2.1.1 | MetaCyc_GH9O_4542_MONOMER | -
MNXR24111_i | CoA + a [pyruvate dehydrogenase E2 protein] N6-S-acetyldihydrolipoyl-L-lysine <=> a [pyruvate dehydrogenase E2 protein] N6-dihydrolipoyl-L-lysine + acetyl-CoA(4-) | intracellular | 2.3.1.12 | MetaCyc_GH9O_188_MONOMER or MetaCyc_GH9O_189_MONOMER or MetaCyc_GH9O_2586_MONOMER | -
MNXR24110_i | H(+) + NADH(2-) + a [pyruvate dehydrogenase E2 protein] N6-lipoyl-L-lysine <=> a [pyruvate dehydrogenase E2 protein] N6-dihydrolipoyl-L-lysine + NAD(+) | intracellular | 1.8.1.4 | MetaCyc_GH9O_188_MONOMER or MetaCyc_GH9O_191_MONOMER or MetaCyc_GH9O_2586_MONOMER | -
fluoroacetaldehyde:NAD+ oxidoreductase | H2O + fluoroacetaldehyde + NAD(+) <=> 2 H(+) + NADH(2-) + fluoroacetate | intracellular | 1.2.1.69 | - | -
MNXR37188_i | H(+) + NADH(2-) + keto-D-fructuronate <=> D-mannonate + NAD(+) | intracellular | 1.1.1.57 | MetaCyc_GH9O_3906_MONOMER | -
MNXR21032_i | H(+) + NADH(2-) + (5-hydroxyindol-3-yl)acetaldehyde <=> NAD(+) + 5-hydroxytryptophol | intracellular | 1.1.1.1 | MetaCyc_GH9O_1491_MONOMER or MetaCyc_GH9O_1728_MONOMER or MetaCyc_GH9O_2684_MONOMER | -
MNXR4977_i | H(+) + NADH(2-) + D-tagaturonate <=> D-altronate + NAD(+) | intracellular | 1.1.1.58 | MetaCyc_GH9O_3906_MONOMER | -
MNXR5767_i | H(+) + NADH(2-) + oxalatosuccinate(3-) <=> D-threo-isocitrate(3-) + NAD(+) | intracellular | 1.1.1.-, 1.1.1.41 | MetaCyc_GH9O_2273_MONOMER | -
MNXR37261_i | H2O + NAD(+) + precorrin-3B <=> H(+) + NADH(2-) + precorrin-3A(7-) + dioxygen | intracellular | 1.14.13.83 | - | -
MNXR22349_i | NADH(2-) + H2O <=> (6R)-6beta-hydroxy-1,4,5,6-tetrahydronicotinamide adenine dinucleotide | intracellular | - | - | -
R04049 | H(+) + NADH(2-) + 3-dehydro-2-deoxy-D-gluconate <=> 2-deoxy-D-gluconate + NAD(+) | intracellular | 1.1.1.125 | MetaCyc_GH9O_3746_MONOMER | -
RXN-13854 | NH4(+) + 2 H2O + 3 NAD(+) <=> nitrite + 3 NADH(2-) + 4 H(+) | intracellular | - | MetaCyc_GH9O_4314_MONOMER | -
MNXR22348_i | NADH(2-) + H2O <=> (6S)-6beta-hydroxy-1,4,5,6-tetrahydronicotinamide adenine dinucleotide | intracellular | - | - | -
MNXR9877_i | 2 H(+) + AMP + NMNH <=> NADH(2-) + H2O | intracellular | 3.6.1.18, 3.6.1.22, 3.6.1.9 | MetaCyc_GH9O_5145_MONOMER | -
RXN-13909 | q-10-formyldihydrofolate: C20H19N7O7 + NADH(2-) + H(+) <=> 10-formyltetrahydrofolate(2-) + NAD(+) | intracellular | - | MetaCyc_GH9O_2979_MONOMER | -
MNXR62026_i | (6S)-5,6,7,8-tetrahydrofolate + N-formylmethionyl-tRNA(fMet) <=> 10-formyltetrahydrofolate(2-) + L-methionyl-tRNA(fMet) | intracellular | 2.1.2.9 | MetaCyc_GH9O_4239_MONOMER | -
MNXR37719_i | 5,6,7,8-tetrahydrobiopterin + NAD(+) <=> H(+) + NADH(2-) + 7,8-dihydrobiopterin | intracellular | 1.5.1.- | MetaCyc_GH9O_2979_MONOMER | -
MNXR37718_i | 4a-hydroxytetrahydrobiopterin <=> H2O + 7,8-dihydrobiopterin | intracellular | 4.2.1.96 | - | -
L-Histidinol:NAD+ oxidoreductase | 3 H(+) + 2 NADH(2-) + L-histidine zwitterion <=> L-histidinol(1+) + H2O + 2 NAD(+) | intracellular | 1.1.1.23 | MetaCyc_GH9O_959_MONOMER | -
(S)-Propane-1,2-diol:NAD+ oxidoreductase | H(+) + NADH(2-) + (S)-lactaldehyde <=> (S)-propane-1,2-diol + NAD(+) | intracellular | 1.1.1.77 | MetaCyc_GH9O_3690_MONOMER | -